Organism: Homo sapiens
Category: Metabolite Pathway / Metabolic

Reactions and transport
1. NADH + Dihydroxyacetone phosphate + Hydrogen Ion => NAD + Glycerol 3-phosphate; enzyme: Glycerol-3-phosphate dehydrogenase [NAD(+)], cytoplasmic (GPD1)
2. Stearoyl-CoA + Glycerol 3-phosphate => Coenzyme A + LPA(18:0/0:0); enzyme: Glycerol-3-phosphate acyltransferase 1, mitochondrial (GPAM)
3. Linoleoyl-CoA + LPA(18:0/0:0) => Coenzyme A + PA(18:0/18:2(9Z,12Z)); enzyme: 1-acyl-sn-glycerol-3-phosphate acyltransferase alpha (AGPAT1)
4. Water + PA(18:0/18:2(9Z,12Z)) => DG(18:0/18:2(9Z,12Z)/0:0) + Phosphate; enzyme: Phosphatidate phosphatase LPIN1 (LPIN1)
5. DG(18:0/18:2(9Z,12Z)/0:0) + Palmitoleyl-CoA => Coenzyme A + TG(18:0/18:2(9Z,12Z)/16:1(9Z)); enzyme: Diacylglycerol O-acyltransferase 1 (DGAT1)

Linked pathways
Glycolysis via Dihydroxyacetone phosphate

Proteins
1-acyl-sn-glycerol-3-phosphate acyltransferase alpha (AGPAT1, Q99943); Diacylglycerol O-acyltransferase 1 (DGAT1, O75907); Glycerol-3-phosphate acyltransferase 1, mitochondrial (GPAM, Q9HCL2); Glycerol-3-phosphate dehydrogenase [NAD(+)], cytoplasmic (GPD1, P21695); Phosphatidate phosphatase LPIN1 (LPIN1, Q14693)

Metabolites
Coenzyme A; DG(18:0/18:2(9Z,12Z)/0:0); Dihydroxyacetone phosphate; Glycerol 3-phosphate; Hydrogen Ion; LPA(18:0/0:0); Linoleoyl-CoA; NAD; NADH; PA(18:0/18:2(9Z,12Z)); Palmitoleyl-CoA; Phosphate; Stearoyl-CoA; TG(18:0/18:2(9Z,12Z)/16:1(9Z)); Water

Summary
A triglyceride (TG, triacylglycerol, TAG, or triacylglyceride) is an ester derived from glycerol and three fatty acids. Triglycerides are the main constituents of body fat in humans and other animals, as well as vegetable fat. They are also present in the blood to enable the bidirectional transference of adipose fat and blood glucose from the liver, and are a major component of human skin oils. (Wikipedia) De novo biosynthesis of triglycerides is also known as the phosphatidic acid pathway, and it is mainly associated with the liver and adipose tissue. All membrane-localized enzymes are coloured dark green in the image. First, dihydroxyacetone phosphate (or glycerone phosphate) from glycolysis is used by the cytosolic enzyme glycerol-3-phosphate dehydrogenase [NAD(+)] to synthesize sn-glycerol 3-phosphate. Second, the mitochondrial outer membrane enzyme glycerol-3-phosphate acyltransferase esterifies an acyl-group to the sn-1 position of sn-glycerol 3-phosphate to form 1-acyl-sn-glycerol 3-phosphate (lysophosphatidic acid or LPA). The next three steps are localized to the endoplasmic reticulum membrane. The enzyme 1-acyl-sn-glycerol-3-phosphate acyltransferase converts LPA into phosphatidic acid (1,2-diacyl-sn-glycerol 3-phosphate) by esterifying an acyl-group to the sn-2 position of the glycerol backbone. Next, magnesium-dependent phosphatidate phosphatase catalyzes the conversion of phosphatidic acid into diacylglycerol. Last, the enzyme diacylglycerol O-acyltransferase synthesizes triacylglycerol from diacylglycerol and a fatty acyl-CoA.

References
PMID 18238778, PMID 21873652, PMID 16214399, PMID 8944226, PMID 24549054, PMID 7772607, PMID 14702039, PMID 17974005

Pathway: De Novo Triacylglycerol Biosynthesis TG(18:0/18:2(9Z,12Z)/16:1(9Z)) (SMP0018584, PW019459)